L-aspartate degradation III (anaerobic) in Isoalcanivorax pacificus
Subsystem of Alcanivorax-pacificus (paromita98/RECONSTRUCTION-OF-GENOME-SCALE-METABOLIC-MODEL), a genome-scale metabolic model of Isoalcanivorax pacificus. It holds 4 reactions and 3 genes.

- NH3 + ATP + L-Glutamate → Phosphate + H+ + ADP + L-Glutamine in the cytosol. L-Glutamate:ammonia ligase (ADP-forming) (EC 6.3.1.2), encoded by NZ_CP004387_1_2773371_2774696 or NZ_CP004387_1_320832_322229. KEGG R00253; MetaNetX MNXR100024.
- L-Aspartate → NH3 + Fumarate in the cytosol. L-Aspartate ammonia-lyase (EC 4.3.1.1), encoded by NZ_CP004387_1_4141861_4140509. KEGG R00490; MetaNetX MNXR96099.
- NH3 + ATP + Undecaprenyl-diphospho-N-acetylmuramoyl-(N-acetylglucosamine)-L-alanyl-D-glutamyl-L-lysyl-D-alanyl-D-alanine → Phosphate + H+ + ADP + Undecaprenyl-diphospho-N-acetylmuramoyl-(N-acetylglucosamine)-L-alanyl-D-glutaminyl-L-lysyl-D-alanyl-D-alanine in the cytosol. glutamine synthetase, putative (EC 6.3.1.2), encoded by NZ_CP004387_1_2773371_2774696 or NZ_CP004387_1_320832_322229.
- NH3 + ATP + Undecaprenyl-diphospho-N-acetylmuramoyl--N-acetylglucosamine-L-ala-D-glu-meso-2-6-diaminopimeloyl-D-ala-D-ala → Phosphate + H+ + ADP + Undecaprenyl-diphospho-N-acetylmuramoyl-(N-acetylglucosamine)-L-alanyl-D-glutaminyl-meso-2,6-diaminopimeloyl-D-alanyl-D-alanine in the cytosol. glutamine synthetase, putative (EC 6.3.1.2), encoded by NZ_CP004387_1_2773371_2774696 or NZ_CP004387_1_320832_322229.

Genes: NZ_CP004387_1_2773371_2774696, NZ_CP004387_1_320832_322229, NZ_CP004387_1_4141861_4140509